Cardiolipin Biosynthesis CL(20:2(11Z,14Z)/14:0/16:1(9Z)/20:5(5Z,8Z,11Z,14Z,17Z)) (SMP0228870, PW230604)

Organism: Homo sapiens
Category: Metabolite Pathway / Metabolic

Summary:
Cardiolipin (CL) is an important component of the inner mitochondrial membrane where it constitutes about 20% of the total lipid composition. It is essential for the optimal function of numerous enzymes that are involved in mitochondrial energy metabolism (Wikipedia). Cardiolipin biosynthesis occurs mainly in the mitochondria, but there also exists an alternative synthesis route for CDP-diacylglycerol that takes place in the endoplasmic reticulum. This second route may supplement this pathway. All membrane-localized enzymes are coloured dark green in the image. First, dihydroxyacetone phosphate (or glycerone phosphate) from glycolysis is used by the cytosolic enzyme glycerol-3-phosphate dehydrogenase [NAD(+)] to synthesize sn-glycerol 3-phosphate. Second, the mitochondrial outer membrane enzyme glycerol-3-phosphate acyltransferase esterifies an acyl-group to the sn-1 position of sn-glycerol 3-phosphate to form 1-acyl-sn-glycerol 3-phosphate (lysophosphatidic acid or LPA). Third, the enzyme 1-acyl-sn-glycerol-3-phosphate acyltransferase converts LPA into phosphatidic acid (PA or 1,2-diacyl-sn-glycerol 3-phosphate) by esterifying an acyl-group to the sn-2 position of the glycerol backbone. PA is then transferred to the inner mitochondrial membrane to continue cardiolipin synthesis. Fourth, magnesium-dependent phosphatidate cytidylyltransferase catalyzes the conversion of PA into CDP-diacylglycerol. Fifth, CDP-diacylglycerol--glycerol-3-phosphate 3-phosphatidyltransferase synthesizes phosphatidylglycerophosphate (PGP). Sixth, phosphatidylglycerophosphatase and protein-tyrosine phosphatase dephosphorylates PGP to form phosphatidylglycerol (PG). Last, cardiolipin synthase catalyzes the synthesis of cardiolipin by transferring a phosphatidyl group from a second CDP-diacylglycerol to PG. It requires a divalent metal cation cofactor.

Reactions among these elements:
1. Dihydroxyacetone phosphate + NADH => Glycerol 3-phosphate + NAD; catalyst: Glycerol-3-phosphate dehydrogenase [NAD(+)], cytoplasmic (GPD1)
2. Eicosadienoyl-CoA + Glycerol 3-phosphate => Coenzyme A + LysoPA(20:2(11Z,14Z)/0:0); catalyst: Glycerol-3-phosphate acyltransferase (GPAM)

Proteins:
Glycerol-3-phosphate dehydrogenase [NAD(+)], cytoplasmic (GPD1, P21695); 1-Acyl-sn-glycerol-3-phosphate acyltransferase epsilon (AGPAT5, Q9NUQ2); Phosphatidate cytidylyltransferase 2 (CDS2, O95674); CDP-diacylglycerol--glycerol-3-phosphate 3-phosphatidyltransferase, mitochondrial (PGS1, Q32NB8); Phosphatidylglycerophosphatase and protein-tyrosine phosphatase 1 (PTPMT1, Q8WUK0); Cardiolipin synthase (CRLS1, Q9UJA2); Glycerol-3-phosphate acyltransferase

Genes in the diagram:
GPAM

Metabolites:
CDP-DG(16:1(9Z)/20:5(5Z,8Z,11Z,14Z,17Z)); Coenzyme A; Cytidine monophosphate; Cytidine triphosphate; Dihydroxyacetone phosphate; Eicosadienoyl-CoA; Glycerol 3-phosphate; Hydrogen Ion; LysoPA(20:2(11Z,14Z)/0:0); NAD; NADH; PA(20:2(11Z,14Z)/14:0); PG(16:0/16:0); Phosphate; Pyrophosphate; Tetradecanoyl-CoA ; Water

References:
PMID 16678169, PMID 21173190, PMID 22409430, PMID 18238778, PMID 24549054, PMID 7772607, PMID 14702039, PMID 17974005